1496.32061.PATRIC.KEGGprot.bhi (csbl/cdifficile_diet_interactions): Histidine metabolism
Organism: an organism or community that the file does not name
15 reactions and 21 genes.
The model file names no subsystems; reactions are grouped by the subsystem or pathway that their identifiers have in BiGG, VMH, KEGG or MetaCyc, so a group may be only a fragment of its pathway.
Identifiers like cdc:CD196_1419 are KEGG genes, often of other species, which seem to stand in for this genome's matching genes.

- PRPP + ATP → Phosphoribosyl-ATP + PPi + H+ in the cytosol. Phosphoribosyladenosine Triphosphate:Pyrophosphate Phosphoribosyltransferase (EC 2.4.2.17), encoded by cdc:CD196_1419 or cdf:CD630_15480.
- H2O + Phosphoribosyl-ATP → Phosphoribosyl-AMP + PPi + 2 H+ in the cytosol. Phosphoribosyl-Atp Pyrophosphatase (EC 3.6.1.31), encoded by cdc:CD196_1426.
- H2O + Phosphoribosyl-AMP ⇌ phosphoribosylformiminoaicar-phosphate in the cytosol. 1-(5-phospho-D-ribosyl)-AMP 1,6-hydrolase (EC 3.5.4.19), encoded by cdc:CD196_1426.
- phosphoribosylformiminoaicar-phosphate ⇌ phosphoribulosylformimino-AICAR-phosphate in the cytosol. 1-(5-Phosphoribosyl)-5-[(5-Phosphoribosylamino)Methylideneamino]Imidazole-4-Carboxamide Ketol-Isomerase (EC 5.3.1.16), encoded by cdc:CD196_1424.
- L-Glutamine + phosphoribulosylformimino-AICAR-phosphate → L-Glutamate + H+ + D-erythro-imidazol-glycerol-phosphate + AICAR in the cytosol. GLUTAMIDOTRANS-RXN (EC 2.4.2.-, 4.1.3.-, 4.3.2.10), encoded by cdc:CD196_1423 or cdc:CD196_1425.
- imidazole acetol-phosphate + L-Glutamate ⇌ L-histidinol-phosphate + 2-Oxoglutarate in the cytosol. 5-Amino-2-oxopentanoate:2-oxoglutarate aminotransferase (EC 2.6.1.9), encoded by tep:TepRe1_2041 or cdc:CD196_2064 or cdf:CD630_15490.
- H2O + L-histidinol-phosphate → L-Histidinol + Phosphate in the cytosol. HISTIDPHOS-RXN (EC 3.1.3.15), encoded by ert:EUR_24750 or meku:HUW50_06775 or cdc:CD196_2054 or cdc:CD196_0683 or cdc:CD196_0950 or pste:PSTEL_21570.
- NAD + L-Histidinol ⇌ NADH + H+ + L-Histidinal in the cytosol. Histidinol dehydrogenase (EC 1.1.1.23), encoded by cdf:CD630_15820.
- L-Histidinal + H2O + NAD ⇌ L-Histidine + NADH + 2 H+ in the cytosol. Histidinal dehydrogenase (EC 1.1.1.23), encoded by cdf:CD630_15820.
- L-Histidine → Urocanate + NH3 in the cytosol. L-Histidine Ammonia-Lyase (Urocanate-Forming) (EC 4.3.1.3), no gene assigned.
- 4-Imidazolone-5-propanoate ⇌ Urocanate + H2O in the cytosol. 4,5-Dihydro-4-oxo-5-imidazolepropanoate hydro-lyase (EC 4.2.1.49), no gene assigned.
- 5-Formiminotetrahydrofolate + L-Glutamate ⇌ N-Formimino-L-glutamate + Tetrahydrofolate in the cytosol. 5-Formiminotetrahydrofolate:L-glutamate N-formiminotransferase (EC 2.1.2.5), encoded by bbau:AEM51_01765.
- D-erythro-imidazol-glycerol-phosphate → H2O + imidazole acetol-phosphate in the cytosol. D-erythro-1-(Imidazol-4-yl)glycerol 3-phosphate hydro-lyase (EC 4.2.1.19), encoded by cdc:CD196_1422.
- Imidazole acetaldehyde + H2O + NAD ⇌ 4-Imidazoleacetate + NADH + 2 H+ in the cytosol. Imidazole acetaldehyde:NAD+ oxidoreductase (EC 1.2.1.3), encoded by cdc:CD196_2070.
- 4-Imidazolone-5-propanoate + H2O → N-Formimino-L-glutamate in the cytosol. 4-imidazolone-5-propanoate amidohydrolase (EC 3.5.2.7), encoded by abi:Aboo_1291 or tpk:JO40_03860.